Lactobacillus rhamnosus strain IBL027 (Tjmoutinho/Lactobacillus): Valine, leucine and isoleucine degradation
Organism: Lacticaseibacillus rhamnosus
4 reactions and 2 genes.
The model file names no subsystems; reactions are grouped by the subsystem or pathway that their identifiers have in BiGG, VMH, KEGG or MetaCyc, so a group may be only a fragment of its pathway.

1. L-Isoleucine:2-oxoglutarate aminotransferase (rxn01575_c), EC 2.6.1.42
   2-Oxoglutarate + L-Isoleucine <-> L-Glutamate + 3MOP  (cytosol)
   Genes: 47715_._311_._peg_._37

2. L-Valine:2-oxoglutarate aminotransferase (rxn00903_c), EC 2.6.1.42, 2.6.1.6
   2-Oxoglutarate + L-Valine <-> L-Glutamate + 3-Methyl-2-oxobutanoate  (cytosol)
   Genes: 47715_._311_._peg_._37

3. L-Leucine:2-oxoglutarate aminotransferase (rxn00806_c), EC 2.6.1.42, 2.6.1.6, 2.6.1.67
   2-Oxoglutarate + L-Leucine <-> L-Glutamate + 4MOP  (cytosol)
   Genes: 47715_._311_._peg_._37

4. acetyl-CoA:propanoyl-CoA 2-C-acetyltransferase (rxn00676_c), EC 2.3.1.16, 2.3.1.9
   Acetyl-CoA + Propionyl-CoA <-> CoA + 2-Methylacetoacetyl-CoA  (cytosol)
   Genes: 47715_._311_._peg_._1410